Sulfur relay system - Bacillus pumilus SH-B9
KEGG pathway bpus04122
Organism: Bacillus pumilus SH-B9 (Prokaryotes > Bacteria > Bacilli > Bacillus)
Genes are placed on KEGG's reference pathway by orthology. The organism may not use every step.
Class: Genetic Information Processing > Folding, sorting and degradation

Ubiquitin and ubiquitin-like proteins (Ubls) are signalling messengers that control many cellular functions, such as cell proliferation, apoptosis, and DNA repair. It is suggested that Ub-protein modification evolved from prokaryotic sulfurtransfer systems. Molybdenum cofactor (Moco) and thiamin are sulfur-containing cofactors whose biosynthesis includes a key sulfur transfer step that uses unique sulfur carrier proteins, MoaD and ThiS. Ubiquitin, MoaD, and ThiS are all structurally related proteins whose C-termini are activated through adenylation by homologous E1-like enzymes. s2T biosynthesis may share similar chemistry with Moco and thiamin synthesis. In Saccharomyces cerevisiae, Urm1 and Uba4 function as part of a ubl protein conjugation system, though they have sequence homology to bacterial sulfur-transfer enzymes and the ability to function in sulfur transfer.

Interactions and regulation (reference wiring, genes placed by orthology):
  Key: -> activation, -| inhibition, => induced expression, =| repressed expression, --- binding, -+- dissociation, ..> indirect effect, -/- lost interaction, ... state change.
  UP12_13325 [iscS]/UP12_12040 [iscS]/UP12_12210 [iscS] -> UP12_01305 [tusA]
  UP12_06935 [moaD] --- UP12_06915 [moeB]
  UP12_06935 [moaD] -> UP12_06930 [MOCS2B]
  UP12_13325 [iscS]/UP12_12040 [iscS]/UP12_12210 [iscS] -> UP12_06915 [moeB]
  UP12_13325 [iscS]/UP12_12040 [iscS]/UP12_12210 [iscS] -> UP12_13320 [thiI]
  UP12_13320 [thiI] --- UP12_05835 [thiF]
  UP12_05825 [thiS] -> UP12_05835 [thiF]

Genes:
  UP12_13325: cysteine desulfurase [K04487; EC 2.8.1.7]
  UP12_12040: cysteine desulfurase [K04487; EC 2.8.1.7]
  UP12_12210: cysteine desulfurase [K04487; EC 2.8.1.7]
  UP12_01305: hypothetical protein [K04085; EC 2.8.1.-]
  UP12_12035: thiouridylase [K00566; EC 2.8.1.13]
  UP12_06930: molybdenum cofactor biosynthesis protein MoaE [K03635; EC 2.8.1.12]
  UP12_17120: molybdenum cofactor biosynthesis protein A [K03639; EC 4.1.99.22]
  UP12_06935: molybdenum cofactor biosynthesis protein MoaD [K03636]
  UP12_06915: thiamine biosynthesis protein MoeB [K21029; EC 2.7.7.80]
  UP12_03150: molybdenum cofactor biosynthesis protein C [K03637; EC 4.6.1.17]
  UP12_13190: molybdenum cofactor biosynthesis protein B [K03638; EC 2.7.7.75]
  UP12_13320: thiamine biosynthesis protein ThiI [K03151; EC 2.8.1.4]
  UP12_05825: thiamine biosynthesis protein ThiS [K03154]
  UP12_05835: thiamine biosynthesis protein MoeB [K03148; EC 2.7.7.73]
